One subsystem of BO (cumbof/muODE), a genome-scale metabolic model of an organism or community that the file does not name: 11 reactions and 5 genes.

reaction | equation | compartment | EC | gene rule | PMID
L-phenylalanine ammonia-lyase (trans-cinnamate-forming) | L-Phenylalanine -> NH3 + (E)-Cinnamate | cytosol | 4.3.1.23, 4.3.1.25 | CP012938_1_2696 or CP012938_1_4010 | -
trans-Cinnamate:CoA ligase (AMP-forming) | ATP + CoA + (E)-Cinnamate -> H+ + AMP + PPi + Cinnamoyl-CoA | cytosol | 6.2.1.12 | CP012938_1_2956 | -
L-tyrosine ammonia-lyase (trans-p-hydroxycinnamate-forming) | L-Tyrosine -> NH3 + 4-Coumarate | cytosol | 4.3.1.23, 4.3.1.25 | CP012938_1_2696 or CP012938_1_4010 | -
4-Coumarate:CoA ligase (AMP-forming) | ATP + CoA + 4-Coumarate -> H+ + AMP + PPi + 4-Coumaroyl-CoA | cytosol | 6.2.1.12 | CP012938_1_2956 | -
3,4-Dihydroxy-L-phenylalanine ammonia-lyase | L-Dopa -> NH3 + Caffeate | cytosol | 4.3.1.23, 4.3.1.25 | CP012938_1_2696 or CP012938_1_4010 | -
Caffeate:CoA ligase (AMP-forming) | ATP + CoA + Caffeate -> H+ + AMP + PPi + Caffeoyl-CoA | cytosol | 6.2.1.12 | CP012938_1_2956 | -
S-Adenosyl-L-methionine:caffeoyl-CoA 3-O-methyltransferase | S-Adenosyl-L-methionine + Caffeoyl-CoA <-> H+ + S-Adenosyl-homocysteine + Feruloyl-CoA | cytosol | 2.1.1.104 | CP012938_1_2892 | -
S-adenosyl-L-methionine:caffeoyl-CoA 3-O-methyltransferase | S-Adenosyl-L-methionine + 5-Hydroxyferuloyl-CoA <-> 2 H+ + S-Adenosyl-homocysteine + Sinapoyl-CoA | cytosol | 2.1.1.104 | CP012938_1_2892 | -
Ferulate:CoA ligase (AMP-forming) | ATP + CoA + Ferulate -> H+ + AMP + PPi + Feruloyl-CoA | cytosol | 6.2.1.34 | CP012938_1_2779 or CP012938_1_2956 | -
Sinapate:CoA ligase (AMP-forming) | ATP + CoA + Sinapate -> H+ + AMP + PPi + Sinapoyl-CoA | cytosol | 6.2.1.12 | CP012938_1_2956 | -
4-coumarate:CoA ligase (AMP-forming) | ATP + CoA + 5-Hydroxyferulate -> AMP + PPi + 5-Hydroxyferuloyl-CoA | cytosol | 6.2.1.12 | CP012938_1_2956 | -

Subsystem: coumarins biosynthesis (engineered)